Path2Models BMID000000141040: Polyketide sugar unit biosynthesis
Organism: Salinibacter ruber (strain DSM 13855 / M31)
4 reactions and 15 genes.
The model assigns no subsystems; reactions are grouped by the KEGG pathway of their KEGG reaction, so a group may be only a fragment of its pathway. Arrows are two-way because the pipeline did not curate directions.

1. dTDP-6-deoxy-L-talose:NADP+ 4-oxidoreductase (MNXR19172_i), EC 1.1.1.133, 1.1.1.134
   H(+) + dTDP-4-dehydro-6-deoxy-L-mannose(2-) + NADPH <=> NADP(+) + dTDP-6-deoxy-beta-L-mannose  (intracellular)
   Genes: SRU_0591 or SRU_1854 or MetaCyc_GCIK_2983_MONOMER or MetaCyc_GCIK_2984_MONOMER

2. dTDP-4-dehydro-6-deoxy-D-glucose 3,5-epimerase (MNXR20325_i), EC 5.1.3.13
   dTDP-4-dehydro-6-deoxy-L-mannose(2-) <=> dTDP-4-dehydro-6-deoxy-alpha-D-glucose  (intracellular)
   Genes: SRU_0590 or MetaCyc_GCIK_2982_MONOMER

3. dTDPglucose 4,6-hydro-lyase (MNXR5009_i), EC 4.2.1.46
   H2O + dTDP-4-dehydro-6-deoxy-alpha-D-glucose <=> dTDP-alpha-D-glucose  (intracellular)
   Genes: SRU_0588 or SRU_0597 or MetaCyc_GCIK_2980_MONOMER or MetaCyc_GCIK_2981_MONOMER

4. dTTP:alpha-D-glucose-1-phosphate thymidylyltransferase (MNXR31449_i), EC 2.7.7.24, 2.7.7.33
   H(+) + diphosphate(3-) + dTDP-alpha-D-glucose <=> H(+) + dTTP(3-) + alpha-D-glucose 1-phosphate(2-)  (intracellular)
   Genes: SRU_0589 or SRU_0651 or MetaCyc_GCIK_3003_MONOMER or MetaCyc_GCIK_3004_MONOMER or MetaCyc_GCIK_3133_MONOMER

Genes: SRU_0591, SRU_1854, MetaCyc_GCIK_2983_MONOMER, MetaCyc_GCIK_2984_MONOMER, SRU_0590, MetaCyc_GCIK_2982_MONOMER, SRU_0588, SRU_0597, MetaCyc_GCIK_2980_MONOMER, MetaCyc_GCIK_2981_MONOMER, SRU_0589, SRU_0651, MetaCyc_GCIK_3003_MONOMER, MetaCyc_GCIK_3004_MONOMER, MetaCyc_GCIK_3133_MONOMER